Pathway: DNA replication - Pseudomonas sp. ML2-2023-3
KEGG pathway psml03030
Organism: Pseudomonas sp. ML2-2023-3 (Prokaryotes > Bacteria > other Gammaproteobacteria > Pseudomonas)
Genes are placed on KEGG's reference pathway by orthology. The organism may not use every step.
Only part of this genome's gene assignments is listed here.
Class: Genetic Information Processing > Replication and repair

[Genes]
  ligA (V6P94_11765): DNA ligase (NAD+) [K01972; EC 6.5.1.2]
  dnaB (V6P94_00685): replicative DNA helicase [K02314; EC 5.6.2.3]
  dnaG (V6P94_05285): DNA primase [K02316; EC 2.7.7.101]
  dnaG (V6P94_24635): DNA primase [K02316; EC 2.7.7.101]
  polA (V6P94_04065): DNA polymerase I [K02335; EC 2.7.7.7]
  dnaE (V6P94_22135): DNA polymerase III subunit alpha [K02337; EC 2.7.7.7]
  dnaN (V6P94_03080): DNA polymerase III subunit beta [K02338; EC 2.7.7.7]
  holA (V6P94_06235): DNA polymerase III subunit delta [K02340; EC 2.7.7.7]
  V6P94_06605: 3'-5' exonuclease [K02342; EC 2.7.7.7]
  V6P94_09880: 3'-5' exonuclease [K02342; EC 2.7.7.7]
  dnaQ (V6P94_20650): DNA polymerase III subunit epsilon [K02342; EC 2.7.7.7]
  dnaX (V6P94_12065): DNA polymerase III subunit gamma/tau [K02343; EC 2.7.7.7]
  rnhA (V6P94_20655): ribonuclease HI [K03469; EC 3.1.26.4]
  rnhB (V6P94_22140): ribonuclease HII [K03470; EC 3.1.26.4]
